ModelinRefCondition_pre8 (SystemsBioinformatics/cbmpy): Transport, Inner Membrane
Organism: an organism or community that the file does not name
23 reactions.
The model file names no subsystems; reactions are grouped by the subsystem or pathway that their identifiers have in BiGG, VMH, KEGG or MetaCyc, so a group may be only a fragment of its pathway.

1. Na+/glutamate symport (periplasm)
   L-Glutamate [periplasm] + Sodium [periplasm] -> L-Glutamate [cytosol] + Sodium [cytosol]

2. hydrogen transport
   H2 [periplasm] <-> H2 [cytosol]

3. manganese (Mn+2) transport in via proton symport (periplasm)
   H+ [periplasm] + Mn2+ [periplasm] -> H+ [cytosol] + Mn2+ [cytosol]

4. Bicarbonate transport via ABC system (periplasm)
   ATP [cytosol] + H2O [cytosol] + Bicarbonate [periplasm] -> ADP [cytosol] + H+ [cytosol] + Bicarbonate [cytosol] + Phosphate [cytosol]

5. Bicarbonate transport (Na/HCO3 cotransport periplasme)
   Sodium [periplasm] + Bicarbonate [periplasm] -> Bicarbonate [cytosol] + Sodium [cytosol]

6. L-histidine transport via ABC system (periplasm), EC 3.6.3.21
   ATP [cytosol] + H2O [cytosol] + L-Histidine [periplasm] -> ADP [cytosol] + H+ [cytosol] + Phosphate [cytosol] + L-Histidine [cytosol]

7. putrescine transport in via proton symport
   H+ [periplasm] + Putrescine [periplasm] -> H+ [cytosol] + Putrescine [cytosol]

8. L-proline transport via ABC system (periplasm)
   ATP [cytosol] + H2O [cytosol] + L-Proline [periplasm] -> ADP [cytosol] + H+ [cytosol] + Phosphate [cytosol] + L-Proline [cytosol]

9. acetate reversible transport via proton symport (periplasm)
   H+ [periplasm] + Acetate [periplasm] <-> H+ [cytosol] + Acetate [cytosol]

10. L-alanine transport via ABC system (periplasm)
   ATP [cytosol] + H2O [cytosol] + L-Alanine [periplasm] -> ADP [cytosol] + H+ [cytosol] + Phosphate [cytosol] + L-Alanine [cytosol]

11. D-glucose transport in via proton symport (periplasm)
   H+ [periplasm] + D-Glucose [periplasm] <-> D-Glucose [cytosol] + H+ [cytosol]

12. putrescine transport via ABC system (periplasm), EC 3.6.3.31
   ATP [cytosol] + H2O [cytosol] + Putrescine [periplasm] -> ADP [cytosol] + H+ [cytosol] + Phosphate [cytosol] + Putrescine [cytosol]

13. L-leucine transport via ABC system (periplasm)
   ATP [cytosol] + H2O [cytosol] + L-Leucine [periplasm] -> ADP [cytosol] + H+ [cytosol] + Phosphate [cytosol] + L-Leucine [cytosol]

14. CO2 transport via diffusion ( cytosol to periplasm )
   CO2 [cytosol] -> CO2 [periplasm]

15. L-arginine transport via ABC system (periplasm), EC 3.6.3.21
   ATP [cytosol] + H2O [cytosol] + L-Arginine [periplasm] -> ADP [cytosol] + H+ [cytosol] + Phosphate [cytosol] + L-Arginine [cytosol]

16. co transport via diffusion (periplasm to cytosol)
   Carbon monoxide [periplasm] <-> Carbon monoxide [cytosol]

17. L-lysine transport via ABC system (periplasm), EC 3.6.3.21
   ATP [cytosol] + H2O [cytosol] + L-Lysine [periplasm] -> ADP [cytosol] + H+ [cytosol] + Phosphate [cytosol] + L-Lysine [cytosol]

18. calcium transport via ABC system (periplasm), EC 3.6.3, 3.6.3.8
   ATP [cytosol] + H2O [cytosol] + Calcium [periplasm] -> ADP [cytosol] + H+ [cytosol] + Phosphate [cytosol] + Calcium [cytosol]

19. Nitrate transport via ABC system (periplasm), EC 3.6.3.26
   ATP [cytosol] + H2O [cytosol] + Nitrate [periplasm] -> ADP [cytosol] + H+ [cytosol] + Phosphate [cytosol] + Nitrate [cytosol]

20. spermidine transport via ABC system (periplasm), EC 3.6.3.31
   ATP [cytosol] + H2O [cytosol] + Spermidine [periplasm] -> ADP [cytosol] + H+ [cytosol] + Phosphate [cytosol] + Spermidine [cytosol]

21. H2O transport via diffusion (periplasm)
   H2O [periplasm] <-> H2O [cytosol]

22. L-glutamine transport via ABC system (periplasm), EC 3.6.3.21
   ATP [cytosol] + H2O [cytosol] + L-Glutamine [periplasm] -> ADP [cytosol] + H+ [cytosol] + Phosphate [cytosol] + L-Glutamine [cytosol]

23. Cyanate transport via proton symport (periplasm)
   H+ [periplasm] + Cyanate [periplasm] -> H+ [cytosol] + Cyanate [cytosol]